# Pentose phosphate pathway - Saccharolobus islandicus L.S.2.15
KEGG pathway sis00030
Organism: Saccharolobus islandicus L.S.2.15 (Prokaryotes > Archaea > Thermoproteota > Saccharolobus)
The steps and any description are KEGG's general ones. This genome's genes are matched to them by orthology.
Class: Metabolism > Carbohydrate metabolism

Semi-phosphorylative Entner-Doudoroff pathway, gluconate/galactonate => glycerate-3P (module M00633, complete in this genome)
(1) D-Gluconic acid => 2-Dehydro-3-deoxy-D-gluconate. D-Gluconic acid <=> 2-Dehydro-3-deoxy-D-gluconate + H2O (R01538, EC 4.2.1.140). Catalysed by gluconate/galactonate dehydratase: LS215_2325, LS215_2810.
(2) 2-Dehydro-3-deoxy-D-gluconate => 2-Dehydro-3-deoxy-6-phospho-D-gluconate. ATP + 2-Dehydro-3-deoxy-D-gluconate <=> ADP + 2-Dehydro-3-deoxy-6-phospho-D-gluconate (R01541, EC 2.7.1.178). Catalysed by 2-dehydro-3-deoxyglucono/galactono-kinase: LS215_2327.
(3) 2-Dehydro-3-deoxy-6-phospho-D-gluconate <=> D-Glyceraldehyde 3-phosphate + Pyruvate (R05605, EC 4.1.2.55). Catalysed by 2-dehydro-3-deoxy-phosphogluconate/2-dehydro-3-deoxy-6-phosphogalactonate aldolase: LS215_2326.
(4) New starting compound: D-Galactonate => 2-Dehydro-3-deoxy-D-galactonate. D-Galactonate <=> 2-Dehydro-3-deoxy-D-galactonate + H2O (R03033, EC 4.2.1.140). Catalysed by gluconate/galactonate dehydratase: LS215_2325, LS215_2810.
(5) 2-Dehydro-3-deoxy-D-galactonate => 2-Dehydro-3-deoxy-6-phospho-D-galactonate. ATP + 2-Dehydro-3-deoxy-D-galactonate <=> ADP + 2-Dehydro-3-deoxy-6-phospho-D-galactonate (R03387, EC 2.7.1.178). Catalysed by 2-dehydro-3-deoxyglucono/galactono-kinase: LS215_2327.
(6) 2-Dehydro-3-deoxy-6-phospho-D-galactonate => D-Glyceraldehyde 3-phosphate. 2-Dehydro-3-deoxy-6-phospho-D-galactonate <=> Pyruvate + D-Glyceraldehyde 3-phosphate (R01064, EC 4.1.2.55). Catalysed by 2-dehydro-3-deoxy-phosphogluconate/2-dehydro-3-deoxy-6-phosphogalactonate aldolase: LS215_2326.
(7) D-Glyceraldehyde 3-phosphate => 3-Phospho-D-glycerate. D-Glyceraldehyde 3-phosphate + NADP+ + H2O <=> 3-Phospho-D-glycerate + NADPH + H+ (R01058, EC 1.2.1.90). Catalysed by glyceraldehyde-3-phosphate dehydrogenase [NAD(P)+]: LS215_2328. Alternatively: D-Glyceraldehyde 3-phosphate + NAD+ + H2O <=> 3-Phospho-D-glycerate + NADH + H+ (R10860, EC 1.2.1.90). Catalysed by glyceraldehyde-3-phosphate dehydrogenase [NAD(P)+]: LS215_2328.

Non-phosphorylative Entner-Doudoroff pathway, gluconate/galactonate => glycerate (module M00309, complete in this genome)
(1) D-Gluconic acid => 2-Dehydro-3-deoxy-D-gluconate. Reaction R01538 (LS215_2325, LS215_2810), as in step 1 of module M00633.
(2) 2-Dehydro-3-deoxy-D-gluconate <=> D-Glyceraldehyde + Pyruvate (R08570, EC 4.1.2.55). Catalysed by 2-dehydro-3-deoxy-phosphogluconate/2-dehydro-3-deoxy-6-phosphogalactonate aldolase: LS215_2326.
(3) New starting compound: D-Galactonate => 2-Dehydro-3-deoxy-D-galactonate. Reaction R03033 (LS215_2325, LS215_2810), as in step 4 of module M00633.
(4) 2-Dehydro-3-deoxy-D-galactonate => D-Glyceraldehyde + Pyruvate. 2-Dehydro-3-deoxy-D-galactonate <=> Pyruvate + D-Glyceraldehyde (R10616, EC 4.1.2.55). Catalysed by 2-dehydro-3-deoxy-phosphogluconate/2-dehydro-3-deoxy-6-phosphogalactonate aldolase: LS215_2326.
(5) D-Glyceraldehyde => D-Glycerate. D-Glyceraldehyde + H2O + Acceptor <=> D-Glycerate + Reduced acceptor (R10324, EC 1.2.99.8). Catalysed by glyceraldehyde dehydrogenase large subunit: LS215_2835; glyceraldehyde dehydrogenase medium subunit: LS215_2837; glyceraldehyde dehydrogenase small subunit: LS215_2836.

Pentose phosphate pathway, archaea, fructose-6P => ribose-5P (module M00580, complete in this genome)
(1) D-Fructose 6-phosphate <=> D-arabino-Hex-3-ulose 6-phosphate. D-arabino-Hex-3-ulose 6-phosphate <=> D-Fructose 6-phosphate (R05339, EC 5.3.1.27). Catalysed by 6-phospho-3-hexuloisomerase: LS215_2152.
(2) D-arabino-Hex-3-ulose 6-phosphate <=> D-Ribulose 5-phosphate. D-Ribulose 5-phosphate + Formaldehyde <=> D-arabino-Hex-3-ulose 6-phosphate (R05338, EC 4.1.2.43). Catalysed by 3-hexulose-6-phosphate synthase: LS215_2094.
(3) D-Ribulose 5-phosphate <=> D-Ribose 5-phosphate. D-Ribose 5-phosphate <=> D-Ribulose 5-phosphate (R01056, EC 5.3.1.6). Catalysed by ribose 5-phosphate isomerase A: LS215_1331.

Pentose phosphate pathway, non-oxidative phase, fructose-6P => ribose-5P (module M00007, partly present)
(1) D-Fructose 6-phosphate + D-Glyceraldehyde 3-phosphate <=> D-Erythrose 4-phosphate + D-Xylulose 5-phosphate (R01067, EC 2.2.1.1). Catalysed by transketolase: LS215_1940, LS215_1941.
(2) D-Erythrose 4-phosphate + D-Fructose 6-phosphate <=> Sedoheptulose 7-phosphate + D-Glyceraldehyde 3-phosphate. Reaction R08575. No gene is listed for this step.
(3) Sedoheptulose 7-phosphate + D-Glyceraldehyde 3-phosphate <=> D-Ribose 5-phosphate + D-Xylulose 5-phosphate (R01641, EC 2.2.1.1). Catalysed by transketolase: LS215_1940, LS215_1941.
(4) D-Xylulose 5-phosphate <=> D-Ribulose 5-phosphate. Reaction R01529. No gene is listed for this step.
(5) D-Ribulose 5-phosphate <=> D-Ribose 5-phosphate. Reaction R01056 (LS215_1331), as in step 3 of module M00580.

Further reactions
- D-Fructose 1,6-bisphosphate <=> D-Glyceraldehyde 3-phosphate. D-Fructose 1,6-bisphosphate <=> Glycerone phosphate + D-Glyceraldehyde 3-phosphate (R01068, EC 4.1.2.13). Catalysed by fructose 1,6-bisphosphate aldolase/phosphatase: LS215_1954; fructose-bisphosphate aldolase, class I: LS215_2301.
- D-Ribose 5-phosphate <=> 5-Phospho-alpha-D-ribose 1-diphosphate. ATP + D-Ribose 5-phosphate <=> AMP + 5-Phospho-alpha-D-ribose 1-diphosphate (R01049, EC 2.7.6.1). Catalysed by ribose-phosphate pyrophosphokinase: LS215_1273.
- D-Fructose 1,6-bisphosphate => D-Fructose 6-phosphate. D-Fructose 1,6-bisphosphate + H2O <=> D-Fructose 6-phosphate + Orthophosphate (R00762, EC 3.1.3.11). Catalysed by fructose 1,6-bisphosphate aldolase/phosphatase: LS215_1954.
- D-Glycerate => 2-Phospho-D-glycerate. D-Glycerate + ATP <=> 2-Phospho-D-glycerate + ADP (R08572, EC 2.7.1.165). Catalysed by glycerate 2-kinase: LS215_1579.
- D-Ribose <=> D-Ribose 5-phosphate. ATP + D-Ribose <=> ADP + D-Ribose 5-phosphate (R01051, EC 2.7.1.15). Catalysed by ribokinase: LS215_0269, LS215_2276.
- beta-D-Glucose <=> D-Glucono-1,5-lactone. beta-D-Glucose + NAD+ <=> D-Glucono-1,5-lactone + NADH + H+ (R01520, EC 1.1.1.47). Catalysed by glucose 1-dehydrogenase: LS215_2811.
- beta-D-Glucose <=> D-Glucono-1,5-lactone. beta-D-Glucose + NADP+ <=> D-Glucono-1,5-lactone + NADPH + H+ (R01521, EC 1.1.1.47). Catalysed by glucose 1-dehydrogenase: LS215_2811.
- Deoxyribose <=> 2-Deoxy-D-ribose 5-phosphate. 2-Deoxy-D-ribose 5-phosphate + ADP <=> Deoxyribose + ATP (R02750, EC 2.7.1.15). Catalysed by ribokinase: LS215_0269, LS215_2276.
- D-Glucose => D-Glucono-1,5-lactone. D-Glucose + NADP+ <=> D-Glucono-1,5-lactone + NADPH + H+ (R07147, EC 1.1.1.359). Catalysed by aldose 1-dehydrogenase [NAD(P)+]: LS215_2319, LS215_2487, LS215_2525.

Modules complete in this genome
- Non-phosphorylative Entner-Doudoroff pathway, gluconate/galactonate => glycerate (M00309)
- PRPP biosynthesis, ribose-5P => PRPP (M00005)
- Semi-phosphorylative Entner-Doudoroff pathway, gluconate/galactonate => glycerate-3P (M00633)
- Pentose phosphate pathway, archaea, fructose-6P => ribose-5P (M00580)
